beta-Alanine metabolism in an organism or community that the file does not name
Subsystem of PST_model (zhaoxin1010/zhaoxin), a genome-scale metabolic model of an organism or community that the file does not name. It holds 4 reactions.
The model file names no subsystems; reactions are grouped by the subsystem or pathway that their identifiers have in BiGG, VMH, KEGG or MetaCyc, so a group may be only a fragment of its pathway.

reaction | equation | compartment | EC | gene rule | PMID
L-Alanine:3-oxopropanoate aminotransferase | 3_Oxopropanoate + L_Alanine <=> Pyruvate + beta_Alanine | cytosol | 2.6.1.18 | - | -
(R)-Pantoate:beta-alanine ligase (AMP-forming) | ATP + Pantoate + beta_Alanine => AMP + PAN + PPi | cytosol | 6.3.2.1 | - | -
3-Oxopropanoate:NAD+ oxidoreductase (decarboxylating, | 3_Oxopropanoate + CoA + NAD <=> Acetyl_CoA + CO2 + NADH | cytosol | 1.2.1.18, 1.2.1.27 | - | -
L-Aspartate 1-carboxy-lyase | H + L_Aspartate => CO2 + beta_Alanine | cytosol | 4.1.1.11, 4.1.1.15 | - | -